A KEGG organism pathway
Organism: Methylobacterium sp. CLZ (Prokaryotes > Bacteria > Alphaproteobacteria > Methylobacterium)
Projected from a reference pathway through KEGG orthologs, so not all of it need apply to this organism.
Only part of this genome's gene assignments is listed here.

Genes:
rplA (CLZ_19740): large subunit ribosomal protein L1 [K02863]
rplJ (CLZ_19820): large subunit ribosomal protein L10 [K02864]
rplK (CLZ_19735): large subunit ribosomal protein L11 [K02867]
rplM (CLZ_11865): 50S ribosomal protein L13 [K02871]
rplN (CLZ_09845): large subunit ribosomal protein L14 [K02874]
CLZ_09800: large subunit ribosomal protein L15 [K02876]
rplP (CLZ_09740): large subunit ribosomal protein L16 [K02878]
rplQ (CLZ_09765): large subunit ribosomal protein L17 [K02879]
rplR (CLZ_09815): large subunit ribosomal protein L18 [K02881]
rplB (CLZ_09720): large subunit ribosomal protein L2 [K02886]
rplT (CLZ_07465): large subunit ribosomal protein L20 [K02887]
rplU (CLZ_22100): large subunit ribosomal protein L21 [K02888]
rplV (CLZ_09730): large subunit ribosomal protein L22 [K02890]
CLZ_09715: large subunit ribosomal protein L23 [K02892]
rplX (CLZ_09840): large subunit ribosomal protein L24 [K02895]
CLZ_11135: large subunit ribosomal protein L25 [K02897]
rpmA (CLZ_22095): large subunit ribosomal protein L27 [K02899]
rpmB (CLZ_13620): large subunit ribosomal protein L28 [K02902]
rpmC (CLZ_09745): large subunit ribosomal protein L29 [K02904]
rplC (CLZ_09705): large subunit ribosomal protein L3 [K02906]
rpmD (CLZ_09805): large subunit ribosomal protein L30 [K02907]
rpmE (CLZ_10690): large subunit ribosomal protein L31 [K02909]
CLZ_16030: large subunit ribosomal protein L32 [K02911]
rpmG (CLZ_08075): large subunit ribosomal protein L33 [K02913]
rpmH (CLZ_10680): large subunit ribosomal protein L34 [K02914]
rpmI (CLZ_07470): large subunit ribosomal protein L35 [K02916]
rpmJ (CLZ_12500): large subunit ribosomal protein L36 [K02919]
rplE (CLZ_09835): large subunit ribosomal protein L5 [K02931]
rplL (CLZ_19825): large subunit ribosomal protein L7/L12 [K02935]
rplI (CLZ_19435): large subunit ribosomal protein L9 [K02939]
rpsA (CLZ_00630): small subunit ribosomal protein S1 [K02945]
rpsK (CLZ_09780): small subunit ribosomal protein S11 [K02948]
CLZ_09680: small subunit ribosomal protein S12 [K02950]
rpsM (CLZ_09785): small subunit ribosomal protein S13 [K02952]
rpsN (CLZ_09830): small subunit ribosomal protein S14 [K02954]
rpsO (CLZ_19880): small subunit ribosomal protein S15 [K02956]
rpsP (CLZ_02800): small subunit ribosomal protein S16 [K02959]
rpsQ (CLZ_09750): small subunit ribosomal protein S17 [K02961]
rpsR (CLZ_19445): small subunit ribosomal protein S18 [K02963]
rpsS (CLZ_09725): small subunit ribosomal protein S19 [K02965]
CLZ_09270: small subunit ribosomal protein S2 [K02967]
rpsU (CLZ_18140): small subunit ribosomal protein S21 [K02970]
rpsC (CLZ_09735): small subunit ribosomal protein S3 [K02982]
rpsD (CLZ_23770): small subunit ribosomal protein S4 [K02986]
rpsE (CLZ_09810): small subunit ribosomal protein S5 [K02988]
rpsF (CLZ_19450): small subunit ribosomal protein S6 [K02990]
rpsG (CLZ_09685): small subunit ribosomal protein S7 [K02992]
rpsH (CLZ_09825): small subunit ribosomal protein S8 [K02994]
rpsI (CLZ_11870): small subunit ribosomal protein S9 [K02996]

Name of this pathway: Ribosome - Methylobacterium sp. CLZ
KEGG pathway mecl03010
Class: Genetic Information Processing > Translation
